AGORA2 Lactobacillus equicursoris DSM 19284: Vitamin B12 metabolism
Organism: Lactobacillus equicursoris DSM 19284
6 reactions.
Reactions are grouped by the subsystem they have in other AGORA2 strains.

reaction | equation | compartment | EC | gene rule | PMID
CBIAT: Cobinamide adenyltransferase | ATP + Cobinamide + H+ <=> Adenosyl cobinamide + triphosphate(5-) | cytoplasm | 2.5.1.17 | - | -
ADOCBIK: Adenosyl cobinamide kinase | Adenosyl cobinamide + ATP => Adenosyl cobinamide phosphate + ADP + H+ | cytoplasm | 2.7.1.156 | - | -
ACBIPGT: Adenosyl cobinamide phosphate guanyltransferase | Adenosyl cobinamide phosphate + GTP + H+ => Adenosine-GDP-cobinamide + Diphosphate | cytoplasm | 2.7.1.156 | - | -
ADOCBLS: Adenosylcobalamin 5-phosphate synthase | Adenosine-GDP-cobinamide + N1-(alpha-D-ribosyl)-5,6-dimethylbenzimidazole => Adenosylcobalamin + GMP + H+ | cytoplasm | 3.1.3.73 | - | -
CPPPGO2: Oxygen Independent coproporphyrinogen-III oxidase | 2 S-Adenosyl-L-methionine + Coproporphyrinogen III => 2 CO2 + 2 5-Deoxyadenosine + 2 L-methionine + Protoporphyrinogen IX | cytoplasm | 1.3.99.22 | - | -
RZ5PP: alpha-ribazole 5-phosphate phosphatase | N1-(5-Phospho-alpha-D-ribosyl)-5,6-dimethylbenzimidazole + H2O => phosphate + N1-(alpha-D-ribosyl)-5,6-dimethylbenzimidazole | cytoplasm | 3.1.3.- | - | -